Citric acid cycle in Romboutsia nov ERR1022375
Subsystem of AGORA2 Romboutsia nov ERR1022375, a genome-scale metabolic model of Romboutsia nov ERR1022375, version 2.01. It holds 6 reactions and 10 genes.

1. Citrate Lyase, EC 4.1.3.6
   Citrate => Acetate + Oxaloacetate  (cytosol)
   Genes: (ERR1022375.contigs.RAST.CDS.628 or ERR1022375.contigs.RAST.CDS.398 or ERR1022375.contigs.RAST.CDS.1) or (ERR1022375.contigs.RAST.CDS.2 or ERR1022375.contigs.RAST.CDS.85 or ERR1022375.contigs.RAST.CDS.1260) or (ERR1022375.contigs.RAST.CDS.629 or ERR1022375.contigs.RAST.CDS.399)

2. phosphoenolpyruvate carboxykinase, EC 4.1.1.49
   ATP + Oxaloacetate <=> ADP + CO2 + Phosphoenolpyruvate  (cytosol)
   Genes: ERR1022375.contigs.RAST.CDS.3226

3. fumarate reductase, EC 1.3.99.1
   Fumarate + Menaquinol 8 => Menaquinone 8 + Succinate  (cytosol)

4. fumarate reductase, EC 1.3.99.1
   2-Demethylmenaquinol 8 + Fumarate => 2-Demethylmenaquinone 8 + Succinate  (cytosol)

5. fumarate reductase, EC 1.3.99.1
   Fumarate + Ubiquinol-8 => Ubiquinone-8 + Succinate  (cytosol)

6. isocitrate dehydrogenase NAD, EC 1.1.1.41
   Isocitrate + NAD+ <=> 2-Oxoglutarate + CO2 + NADH  (cytosol)
   Genes: ERR1022375.contigs.RAST.CDS.1426

Genes: ERR1022375.contigs.RAST.CDS.628, ERR1022375.contigs.RAST.CDS.398, ERR1022375.contigs.RAST.CDS.1, ERR1022375.contigs.RAST.CDS.2, ERR1022375.contigs.RAST.CDS.85, ERR1022375.contigs.RAST.CDS.1260, ERR1022375.contigs.RAST.CDS.629, ERR1022375.contigs.RAST.CDS.399, ERR1022375.contigs.RAST.CDS.1426, ERR1022375.contigs.RAST.CDS.3226